One subsystem of blankName (saracardoso/Metabolic_Models), a genome-scale metabolic model of Homo sapiens: 18 reactions and 18 genes.

1. MAR04657, EC 2.3.1.37
   2-amino-3-oxoadipate + H+ -> 5-aminolevulinate + CO2  (mitochondria)
   Genes: ALAS1 or ALAS2 or CPNE7
   Evidence: PMID 7592562
   KEGG R02270 Closed in the default model.

2. MAR04744, EC 4.2.1.24
   2 5-aminolevulinate -> H+ + 2 H2O + porphobilinogen  (cytosol)
   Genes: ALAD
   Evidence: PMID 15144063, 2394940
   Rhea 24065, 24064; KEGG R00036; MetaNetX MNXR103095 Closed in the default model.

3. MAR04746, EC 2.5.1.61
   H2O + 4 porphobilinogen -> 4 H+ + hydroxymethylbilane + 4 NH3  (cytosol)
   Genes: HMBS
   Evidence: PMID 1418238
   Rhea 13186, 13185; KEGG R00084; MetaNetX MNXR100658

4. MAR04748, EC 4.2.1.75
   hydroxymethylbilane -> H2O + uroporphyrinogen III  (cytosol)
   Genes: UROS
   Evidence: PMID 3138984, 6466301, 7092213
   Rhea 18966, 18965; KEGG R03165; MetaNetX MNXR105139

5. MAR04750, EC 4.1.1.37
   4 H+ + uroporphyrinogen III -> 4 CO2 + coproporphyrinogen III  (cytosol)
   Genes: UROD
   Rhea 19866, 19865; KEGG R03197; MetaNetX MNXR105140

6. MAR04752, EC 1.3.3.3
   coproporphyrinogen III + 2 H+ + O2 -> 2 CO2 + 2 H2O + protoporphyrinogen IX  (cytosol)
   Genes: CPOX
   Evidence: PMID 11248690, 16176984, 16239244
   Rhea 18258, 18257; KEGG R03220; MetaNetX MNXR96880

7. MAR04757, EC 1.3.3.4
   3 O2 + protoporphyrinogen IX -> 3 H2O2 + protoporphyrin  (cytosol)
   Genes: PPOX
   KEGG R03222; MetaNetX MNXR103128

8. MAR04770
   coproporphyrin III + 6 H+ <-> coproporphyrinogen III  (cytosol)
   Evidence: PMID 11281297

9. MAR04769
   6 H+ + uroporphyrin I <-> uroporphyrinogen III  (cytosol)
   Evidence: PMID 11281297

10. MAR04771
   H2O + uroporphyrinogen I <-> hydroxymethylbilane  (cytosol)
   KEGG R03166; MetaNetX MNXR105136

11. MAR04755, EC 1.3.3.4
   3 O2 + protoporphyrinogen IX -> 3 H2O2 + protoporphyrin  (mitochondria)
   Genes: PPOX
   Evidence: PMID 14535846, 16621625, 9578577
   KEGG R03222; MetaNetX MNXR103128, MNXR103132

12. MAR04758, EC 4.99.1.1
   Fe2+ [mitochondria] + protoporphyrin [mitochondria] -> 2 H+ [cytosol] + heme [mitochondria]
   Genes: FECH
   Evidence: PMID 11175906, 11215517, 11853551, 11947230, 1624416, 182145, 2310748, 3196293, 3702737, 406931, 6425295, 7309736, 8818224, 9712849, 9808757
   Rhea 22586, 22584; KEGG R00310; MetaNetX MNXR99471

13. MAR04764, EC 1.3.1.24
   biliverdin + H+ + NADH -> bilirubin + NAD+  (cytosol)
   Genes: BLVRB or BLVRA
   KEGG R02391; MetaNetX MNXR96260

14. MAR04772, EC 4.1.1.37
   4 H+ + uroporphyrinogen I -> 4 CO2 + coproporphyrinogen I  (cytosol)
   Genes: UROD
   Evidence: PMID 17360334
   Rhea 31240, 31239; KEGG R04972; MetaNetX MNXR105141, MNXR105381

15. MAR04773
   coproporphyrin I + 6 H+ <-> coproporphyrinogen I  (cytosol)
   Evidence: PMID 11281297
   MetaNetX MNXR103784

16. MAR08634, EC 1.5.1.30, 1.3.1.24
   biliverdin + H+ + NADPH -> bilirubin + NADP+  (cytosol)
   Genes: BLVRB or BLVRA
   KEGG R02393; MetaNetX MNXR96259

17. MAR03991, EC 1.16.3.1
   4 Fe2+ + 4 H+ + O2 -> 4 Fe3+ + 2 H2O  (extracellular)
   Genes: CP or HPS3 or FXN or FTH1 or FTMT
   Evidence: PMID 16405854, 2154449, 9162052, 9722559
   KEGG R00078; MetaNetX MNXR99561

18. MAR06395, EC 1.-.-.-
   ascorbate + 2 Fe3+ -> dehydroascorbic acid + 2 Fe2+ + 2 H+  (extracellular)
   Genes: CYBRD1
   MetaNetX MNXR99523

Genes: CP, HPS3, FXN, FTH1, FTMT, ALAS1, ALAS2, CPNE7, ALAD, HMBS, UROS, UROD, CPOX, PPOX, FECH, BLVRB, BLVRA, CYBRD1

Subsystem: Porphyrin metabolism